AGORA2 Clostridium bolteae 90B3: Alanine and aspartate metabolism
Organism: Clostridium bolteae 90B3
10 reactions and 27 genes.

- L-alanine ⇌ D-alanine in the cytosol. Alanine Racemase (EC 5.1.1.1), encoded by (WP_002577661.1 or HMPREF1089_RS12530 or WP_002574478.1 or HMPREF1089_RS22240) or (WP_002568410.1 or WP_002574954.1).
- 2 D-alanine + ATP → ADP + D-Alanyl-D-alanine + H+ + phosphate in the cytosol. D-alanine--D-alanine ligase (EC 6.3.2.4), no gene assigned.
- N-acetyl-L-aspartate(2-) + H2O → Acetate + L-aspartate in the cytosol. N-Acetyl-L-Aspartate Amidohydrolase (EC 3.5.1.15), encoded by HMPREF1089_RS09075.
- L-aspartate + ATP + L-citrulline → AMP + N(omega)-(L-Arginino)succinate + H+ + Diphosphate in the cytosol. Argininosuccinate Synthase (EC 6.3.4.5), encoded by WP_002575803.1 or HMPREF1089_RS04190.
- N(omega)-(L-Arginino)succinate ⇌ L-arginine + Fumarate in the cytosol. Argininosuccinate Lyase (EC 4.3.2.1), encoded by HMPREF1089_RS07875 or HMPREF1089_RS04045 or WP_002575945.1 or WP_002575831.1 or HMPREF1089_RS03365 or WP_002575187.1.
- L-aspartate + ATP + L-glutamine + H2O → AMP + L-asparagine + L-glutamate + H+ + Diphosphate in the cytosol. Asparagine Synthase (Glutamine-Hydrolysing) (EC 6.3.5.4), encoded by HMPREF1089_RS13720.
- L-aspartate + ATP + Ammonium ⇌ ADP + L-asparagine + H+ + phosphate in the cytosol. L Aspartate ammonia ligase ADP forming, encoded by WP_002574627.1.
- 2-Oxoglutarate + L-aspartate ⇌ L-glutamate + Oxaloacetate in the cytosol. Aspartate Transaminase (EC 2.6.1.1), encoded by HMPREF1089_RS03035 or HMPREF1089_RS14775 or HMPREF1089_RS13825 or HMPREF1089_RS02915 or HMPREF1089_RS28440 or WP_002574261.1 or HMPREF1089_RS18330.
- L-aspartate + ATP + Ammonium → AMP + L-asparagine + H+ + Diphosphate in the cytosol. asparagine synthetase (EC 6.3.1.1), encoded by HMPREF1089_RS04510.
- L-aspartate → Fumarate + Ammonium in the cytosol. L-aspartase (EC 4.3.1.1), encoded by HMPREF1089_RS07685 or WP_002575220.1.

Genes: WP_002577661.1, HMPREF1089_RS12530, WP_002574478.1, HMPREF1089_RS22240, WP_002568410.1, WP_002574954.1, HMPREF1089_RS07875, HMPREF1089_RS04045, WP_002575945.1, WP_002575831.1, HMPREF1089_RS03365, WP_002575187.1, WP_002575803.1, HMPREF1089_RS04190, HMPREF1089_RS13720, HMPREF1089_RS04510, WP_002574627.1, HMPREF1089_RS07685, WP_002575220.1, HMPREF1089_RS03035, HMPREF1089_RS14775, HMPREF1089_RS13825, HMPREF1089_RS02915, HMPREF1089_RS28440, WP_002574261.1, HMPREF1089_RS18330, HMPREF1089_RS09075